One subsystem of BF_RA (itsamit/BovineGut), a genome-scale metabolic model of an organism or community that the file does not name: 4 reactions and 2 genes.
The model file names no subsystems; reactions are grouped by the subsystem or pathway that their identifiers have in BiGG, VMH, KEGG or MetaCyc, so a group may be only a fragment of its pathway.

1. 2-Isopentenyl-diphosphate:ATP delta2-isopentenyltransferase, EC 2.5.1.-, 2.5.1.112
   ATP + DMAPP <-> Isopentenyl-ATP + PPi + H+  (c0ra)
   Genes: fig|6666666.1104744.peg.2083

2. 2-Isopentenyl-diphosphate:ADP delta2-isopentenyltransferase, EC 2.5.1.-, 2.5.1.112
   ADP + DMAPP <-> Isopentenyl-ADP + PPi + H+  (c0ra)
   Genes: fig|6666666.1104744.peg.2083

3. 2-Isopentenyl-diphosphate:ATP delta2-isopentenyltransferase, EC 2.5.1.-, 2.5.1.112
   ATP + DMAPP <-> Isopentenyl-ATP + PPi + H+  (c0bf)
   Genes: fig|6666666.1032887.peg.1979

4. 2-Isopentenyl-diphosphate:ADP delta2-isopentenyltransferase, EC 2.5.1.-, 2.5.1.112
   ADP + DMAPP <-> Isopentenyl-ADP + PPi + H+  (c0bf)
   Genes: fig|6666666.1032887.peg.1979

Subsystem: Zeatin biosynthesis